Pathway: Phenylalanine, tyrosine and tryptophan biosynthesis - Paenibacillus mucilaginosus K02
KEGG pathway pmw00400
Organism: Paenibacillus mucilaginosus K02 (Prokaryotes > Bacteria > Bacilli > Paenibacillus)
Derived from the reference map by orthology, which does not show that the pathway is active here.
Class: Metabolism > Amino acid metabolism

[Shikimate pathway, phosphoenolpyruvate + erythrose-4P => chorismate (module M00022, complete in this genome)]
1) Phosphoenolpyruvate + D-Erythrose 4-phosphate => 2-Dehydro-3-deoxy-D-arabino-heptonate 7-phosphate. Phosphoenolpyruvate + D-Erythrose 4-phosphate + H2O <=> 2-Dehydro-3-deoxy-D-arabino-heptonate 7-phosphate + Orthophosphate (R01826, EC 2.5.1.54). Catalysed by 3-deoxy-7-phosphoheptulonate synthase: B2K_32210; 3-deoxy-7-phosphoheptulonate synthase / chorismate mutase: B2K_33415.
2) 2-Dehydro-3-deoxy-D-arabino-heptonate 7-phosphate => 3-Dehydroquinate. 2-Dehydro-3-deoxy-D-arabino-heptonate 7-phosphate <=> 3-Dehydroquinate + Orthophosphate (R03083, EC 4.2.3.4). Catalysed by 3-dehydroquinate synthase: B2K_15370.
3) 3-Dehydroquinate <=> 3-Dehydroshikimate. 3-Dehydroquinate <=> 3-Dehydroshikimate + H2O (R03084, EC 4.2.1.10). Catalysed by 3-dehydroquinate dehydratase II: B2K_14675.
4) 3-Dehydroshikimate <=> Shikimate. Shikimate + NADP+ <=> 3-Dehydroshikimate + NADPH + H+ (R02413, EC 1.1.1.25). Catalysed by shikimate dehydrogenase: B2K_28650.
5) Shikimate => Shikimate 3-phosphate. ATP + Shikimate <=> ADP + Shikimate 3-phosphate (R02412, EC 2.7.1.71). Catalysed by shikimate kinase: B2K_27440.
6) Shikimate 3-phosphate <=> 5-O-(1-Carboxyvinyl)-3-phosphoshikimate. Phosphoenolpyruvate + Shikimate 3-phosphate <=> Orthophosphate + 5-O-(1-Carboxyvinyl)-3-phosphoshikimate (R03460, EC 2.5.1.19). Catalysed by 3-phosphoshikimate 1-carboxyvinyltransferase: B2K_12440, B2K_27420.
7) 5-O-(1-Carboxyvinyl)-3-phosphoshikimate => Chorismate. 5-O-(1-Carboxyvinyl)-3-phosphoshikimate <=> Chorismate + Orthophosphate (R01714, EC 4.2.3.5). Catalysed by chorismate synthase: B2K_12445, B2K_15365.

[Tryptophan biosynthesis, chorismate => tryptophan (module M00023, partly present)]
1) Chorismate => Anthranilate. Chorismate + Ammonia <=> Anthranilate + Pyruvate + H2O (R00985, EC 4.1.3.27). Catalysed by anthranilate synthase component I: B2K_15380. Alternatively: Chorismate + L-Glutamine <=> Anthranilate + Pyruvate + L-Glutamate (R00986, EC 4.1.3.27). Catalysed by anthranilate synthase component I: B2K_15380.
2) Anthranilate <=> N-(5-Phospho-D-ribosyl)anthranilate. N-(5-Phospho-D-ribosyl)anthranilate + Diphosphate <=> Anthranilate + 5-Phospho-alpha-D-ribose 1-diphosphate (R01073, EC 2.4.2.18). Catalysed by anthranilate phosphoribosyltransferase: trpD (B2K_15385), B2K_30705.
3) N-(5-Phospho-D-ribosyl)anthranilate <=> 1-(2-Carboxyphenylamino)-1-deoxy-D-ribulose 5-phosphate (R03509, EC 5.3.1.24). Catalysed by phosphoribosylanthranilate isomerase: B2K_15395.
4) 1-(2-Carboxyphenylamino)-1-deoxy-D-ribulose 5-phosphate <=> Indoleglycerol phosphate. 1-(2-Carboxyphenylamino)-1-deoxy-D-ribulose 5-phosphate <=> Indoleglycerol phosphate + CO2 + H2O (R03508, EC 4.1.1.48). Catalysed by indole-3-glycerol phosphate synthase: B2K_15390.
5) Indoleglycerol phosphate <=> L-Tryptophan. L-Serine + Indoleglycerol phosphate <=> L-Tryptophan + D-Glyceraldehyde 3-phosphate + H2O (R02722, EC 4.2.1.20). Catalysed by tryptophan synthase alpha chain: trpA (B2K_15405); tryptophan synthase beta chain: B2K_15400.

[Phenylalanine biosynthesis, chorismate => phenylpyruvate => phenylalanine (module M00024, partly present)]
1) Chorismate <=> Prephenate (R01715, EC 5.4.99.5). Catalysed by chorismate mutase: B2K_15375; chorismate mutase: B2K_30690; 3-deoxy-7-phosphoheptulonate synthase / chorismate mutase: B2K_33415.
2) Prephenate => Phenylpyruvate. Prephenate <=> Phenylpyruvate + H2O + CO2 (R01373, EC 4.2.1.51). Catalysed by prephenate dehydratase: B2K_30675.
3) Phenylpyruvate <=> L-Phenylalanine. L-Phenylalanine + 2-Oxoglutarate <=> Phenylpyruvate + L-Glutamate (R00694, EC 2.6.1.9). Catalysed by histidinol-phosphate aminotransferase: B2K_15410, B2K_34970.

[Tyrosine biosynthesis, chorismate => HPP => tyrosine (module M00025, partly present)]
1) Chorismate <=> Prephenate. Reaction R01715 (B2K_15375, B2K_30690, B2K_33415), as in step 1 of module M00024.
2) Prephenate <=> 3-(4-Hydroxyphenyl)pyruvate. Prephenate + NAD+ <=> 3-(4-Hydroxyphenyl)pyruvate + CO2 + NADH + H+ (R01728, EC 1.3.1.12). Catalysed by prephenate dehydrogenase: B2K_15415.
3) 3-(4-Hydroxyphenyl)pyruvate <=> L-Tyrosine. L-Tyrosine + 2-Oxoglutarate <=> 3-(4-Hydroxyphenyl)pyruvate + L-Glutamate (R00734, EC 2.6.1.9). Catalysed by histidinol-phosphate aminotransferase: B2K_15410, B2K_34970.

[Further reactions]
L-Arogenate => L-Phenylalanine. L-Arogenate <=> L-Phenylalanine + H2O + CO2 (R00691, EC 4.2.1.51). Catalysed by prephenate dehydratase: B2K_30675.
Indoleglycerol phosphate <=> Indole. Indoleglycerol phosphate <=> Indole + D-Glyceraldehyde 3-phosphate (R02340, EC 4.2.1.20). Catalysed by tryptophan synthase alpha chain: trpA; tryptophan synthase beta chain: B2K_15400.
Indole => L-Tryptophan. L-Serine + Indole <=> L-Tryptophan + H2O (R00674, EC 4.2.1.20). Catalysed by tryptophan synthase alpha chain: trpA; tryptophan synthase beta chain: B2K_15400.

[Modules complete in this genome]
Shikimate pathway, phosphoenolpyruvate + erythrose-4P => chorismate (M00022)
